One subsystem of Path2Models BMID000000140607, a genome-scale metabolic model of Methanococcus vannielii (strain SB / ATCC 35089 / DSM 1224): 9 reactions and 8 genes.
The model assigns no subsystems; reactions are grouped by the KEGG pathway of their KEGG reaction, so a group may be only a fragment of its pathway. Arrows are two-way because the pipeline did not curate directions.

1. GTP 8,9-lyase (cyclic pyranopterin monophosphate-forming), EC 4.1.99.18
   H2O + GTP <-> diphosphate(3-) + cyclic pyranopterin monophosphate hydrate  (intracellular)
   Genes: moaC or moaA

2. R09395
   cyclic pyranopterin monophosphate hydrate + 2 a sulfur acceptor <-> Molybdopterin  (intracellular)
   Genes: MEVAN_RS02795 or MEVAN_RS03420

3. 7-carboxy-7-carbaguanine:ammonia ligase (ADP-forming), EC 6.3.4.20
   H(+) + H2O + 7-cyano-7-deazaguanine + ADP + phosphate <-> NH4(+) + ATP + 7-carboxy-7-deazaguanine  (intracellular)
   Genes: queC

4. chorismate:L-glutamine aminotransferase, EC 2.6.1.85
   chorismate(2-) + L-glutamine zwitterion <-> 4-amino-4-deoxychorismate(1-) + L-glutamate  (intracellular)
   Genes: MetaCyc_GI04_972_MONOMER

5. 4-amino-4-deoxychorismate pyruvate-lyase, EC 4.1.3.38
   H(+) + pyruvate + 4-aminobenzoate <-> 4-amino-4-deoxychorismate(1-)  (intracellular)
   Genes: MetaCyc_GI04_1172_MONOMER

6. R04621, EC 3.6.1.-
   phosphate + 7,8-dihydroneopterin <-> 7,8-dihydroneopterin 3'-phosphate(2-) + H2O  (intracellular)

7. 2-amino-4-hydroxy-6-(D-erythro-1,2,3-trihydroxypropyl)-7,8-dihydropteridine glycolaldehyde-lyase, EC 4.1.2.25
   7,8-dihydroneopterin <-> glycolaldehyde + 2-amino-6-(hydroxymethyl)-7,8-dihydropteridin-4-ol  (intracellular)

8. ATP:2-amino-4-hydroxy-6-hydroxymethyl-7,8-dihydropteridine 6'-pyrophosphotransferase, EC 2.7.6.3
   H(+) + 2-Amino-4-hydroxy-6-hydroxymethyl-7,8-dihydropteridine diphosphate + AMP <-> ATP + 2-amino-6-(hydroxymethyl)-7,8-dihydropteridin-4-ol  (intracellular)

9. 2-amino-4-hydroxy-6-(erythro-1,2,3-trihydroxypropyl) dihydropteridine triphosphate lyase, EC 4.2.3.12
   H(+) + triphosphate(4-) + 6-pyruvoyl-5,6,7,8-tetrahydropterin <-> H(+) + 7,8-dihydroneopterin 3'-triphosphate(4-)  (intracellular)
   Genes: MetaCyc_GI04_569_MONOMER

Genes: moaC, moaA, MEVAN_RS02795, MEVAN_RS03420, queC, MetaCyc_GI04_972_MONOMER, MetaCyc_GI04_1172_MONOMER, MetaCyc_GI04_569_MONOMER

Subsystem: Folate biosynthesis